Metabolic pathways - Chitinophaga caeni (part 6 of 7)
KEGG pathway cbae01100
Organism: Chitinophaga caeni (Prokaryotes > Bacteria > Bacteroidota > Chitinophaga)
Projected from a reference pathway through KEGG orthologs, so not all of it need apply to this organism.

## Further reactions
* D-Glutamate <=> D-Glutamine. D-Glutamine + H2O <=> D-Glutamate + Ammonia (R01579, EC 3.5.1.2). Catalysed by phosphoribosylformylglycinamidine synthase subunit PurQ / glutaminase: COR50_08070.
* 2-Hydroxy-2,4-pentadienoate <=> 2-Hydroxy-6-oxonona-2,4-diene-1,9-dioate. 2-Hydroxy-2,4-pentadienoate + Succinate <=> 2-Hydroxy-6-oxonona-2,4-diene-1,9-dioate + H2O (R02603, EC 3.7.1.14). Catalysed by 2-hydroxy-6-oxonona-2,4-dienedioate hydrolase: COR50_03380.
* 2-Hydroxy-6-oxoocta-2,4,7-trienoate <=> 3-Vinylcatechol. 3-Vinylcatechol + Oxygen <=> 2-Hydroxy-6-oxoocta-2,4,7-trienoate (R05404, EC 1.13.11.2). Catalysed by catechol 2,3-dioxygenase: COR50_04410.
* 2-Methylprop-2-enoyl-CoA <=> (S)-3-Hydroxyisobutyryl-CoA. 2-Methylprop-2-enoyl-CoA + H2O <=> (S)-3-Hydroxyisobutyryl-CoA (R04224, EC 4.2.1.17). Catalysed by enoyl-CoA hydratase: COR50_11920.
* (S)-Methylmalonate semialdehyde <=> Methylmalonate. (S)-Methylmalonate semialdehyde + NAD+ + H2O <=> Methylmalonate + NADH + H+ (R03869, EC 1.2.1.3). Catalysed by aldehyde dehydrogenase (NAD+): COR50_06555.
* Phenylpyruvate <=> 2-Hydroxyphenylacetate. Phenylpyruvate + Oxygen <=> 2-Hydroxyphenylacetate + CO2 (R01372, EC 1.13.11.27). Catalysed by 4-hydroxyphenylpyruvate dioxygenase: hppD.
* L-Phenylalanine <=> 2-Phenylacetamide. L-Phenylalanine + Oxygen <=> 2-Phenylacetamide + CO2 (R00698, EC 1.11.1.21). Catalysed by catalase-peroxidase: katG (COR50_17110).
* Mandelonitrile <=> Prunasin. Prunasin + H2O <=> Mandelonitrile + D-Glucose (R02558, EC 3.2.1.21). Catalysed by beta-glucosidase: COR50_10570.
* Prunasin <=> Amygdalin. Prunasin + D-Glucose <=> Amygdalin + H2O (R02985, EC 3.2.1.21). Catalysed by beta-glucosidase: COR50_10570.
* Isoquercitrin <=> Rutin. Rutin + H2O <=> Isoquercitrin + beta-L-Rhamnose (R13063, EC 3.2.1.40). Catalysed by alpha-L-rhamnosidase: COR50_11575.
* Quercetin <=> Isoquercitrin. Isoquercitrin + H2O <=> Quercetin + beta-D-Glucose (R13065, EC 3.2.1.21). Catalysed by beta-glucosidase: COR50_10570.
* 4-Coumaryl alcohol <=> p-Hydroxyphenyl lignin (R04007, EC 1.11.1.21). Catalysed by catalase-peroxidase: katG.
* Coniferyl alcohol <=> Guaiacyl lignin (R02596, EC 1.11.1.21). Catalysed by catalase-peroxidase: katG.
* Sinapyl alcohol <=> Syringyl lignin (R03919, EC 1.11.1.21). Catalysed by catalase-peroxidase: katG.
* Itaconate <=> Itaconyl-CoA. ATP + Itaconate + CoA <=> ADP + Orthophosphate + Itaconyl-CoA (R02404, EC 6.2.1.5). Catalysed by succinyl-CoA synthetase alpha subunit: COR50_02050; succinyl-CoA synthetase beta subunit: COR50_21905.
* Glycerone phosphate <=> Methylglyoxal. Glycerone phosphate <=> Methylglyoxal + Orthophosphate (R01016, EC 4.2.3.3). Catalysed by methylglyoxal synthase: COR50_05335.
* GTP <=> Guanosine 3'-diphosphate 5'-triphosphate. ATP + GTP <=> AMP + Guanosine 3'-diphosphate 5'-triphosphate (R00429, EC 2.7.6.5). Catalysed by GTP diphosphokinase / guanosine-3',5'-bis(diphosphate) 3'-diphosphatase: COR50_08035.
* Guanosine 3'-diphosphate 5'-triphosphate <=> Guanosine 3',5'-bis(diphosphate). Guanosine 3'-diphosphate 5'-triphosphate + H2O <=> Guanosine 3',5'-bis(diphosphate) + Orthophosphate (R03409, EC 3.6.1.11, 3.6.1.40). Catalysed by exopolyphosphatase / guanosine-5'-triphosphate,3'-diphosphate pyrophosphatase: COR50_15560.
* Guanosine 3',5'-bis(diphosphate) <=> GDP. Guanosine 3',5'-bis(diphosphate) + H2O <=> GDP + Diphosphate (R00336, EC 3.1.7.2). Catalysed by GTP diphosphokinase / guanosine-3',5'-bis(diphosphate) 3'-diphosphatase: COR50_08035.
* GDP <=> GTP. GTP + Pyruvate <=> GDP + Phosphoenolpyruvate (R00430, EC 2.7.1.40). Catalysed by pyruvate kinase: pyk.
* Guanine <=> GMP. GMP + Diphosphate <=> Guanine + 5-Phospho-alpha-D-ribose 1-diphosphate (R01229, EC 2.4.2.8). Catalysed by hypoxanthine phosphoribosyltransferase: hpt (COR50_09255).
* Xanthine <=> Xanthosine 5'-phosphate. Xanthosine 5'-phosphate + Diphosphate <=> Xanthine + 5-Phospho-alpha-D-ribose 1-diphosphate (R02142, EC 2.4.2.8). Catalysed by hypoxanthine phosphoribosyltransferase: hpt.
* Xanthosine 5'-phosphate <=> Xanthosine. Xanthosine 5'-phosphate + H2O <=> Xanthosine + Orthophosphate (R02719, EC 3.1.3.5). Catalysed by 5'/3'-nucleotidase: COR50_01435.
* Xanthosine <=> Xanthine. Xanthosine + Orthophosphate <=> Xanthine + alpha-D-Ribose 1-phosphate (R02297, EC 2.4.2.1). Catalysed by purine-nucleoside phosphorylase: COR50_21900.
* dGTP <=> dGMP. dGTP + H2O <=> dGMP + Diphosphate (R01855, EC 3.6.1.-). Catalysed by XTP/dITP diphosphohydrolase: rdgB (COR50_09650).
* Deoxyguanosine <=> dGMP. dGMP + H2O <=> Deoxyguanosine + Orthophosphate (R01968, EC 3.1.3.5). Catalysed by 5'/3'-nucleotidase: COR50_01435.
* Deoxyguanosine <=> Guanine. Deoxyguanosine + Orthophosphate <=> Guanine + 2-Deoxy-D-ribose 1-phosphate (R01969, EC 2.4.2.1). Catalysed by purine-nucleoside phosphorylase: COR50_21900.
* Dihydrofolate <=> Folate. Dihydrofolate + NAD+ <=> Folate + NADH + H+ (R02235, EC 1.5.1.3). Catalysed by dihydrofolate reductase: COR50_12665.
* Folate <=> Tetrahydrofolate. Tetrahydrofolate + 2 NAD+ <=> Folate + 2 NADH + 2 H+ (R00937, EC 1.5.1.3). Catalysed by dihydrofolate reductase: COR50_12665.
* Tetrahydrofolate <=> 10-Formyltetrahydrofolate. 10-Formyltetrahydrofolate + H2O <=> Formate + Tetrahydrofolate (R00944, EC 3.5.1.10). Catalysed by formyltetrahydrofolate deformylase: purU (COR50_12995).
* Folinic acid <=> 5,10-Methenyltetrahydrofolate. ATP + Folinic acid + H+ <=> ADP + Orthophosphate + 5,10-Methenyltetrahydrofolate (R02301, EC 6.3.3.2). Catalysed by 5-formyltetrahydrofolate cyclo-ligase: COR50_15945.
* Tetrahydrofolate <=> 10-Formyltetrahydrofolate. L-Methionyl-tRNA + 10-Formyltetrahydrofolate <=> Tetrahydrofolate + N-Formylmethionyl-tRNA (R03940, EC 2.1.2.9). Catalysed by methionyl-tRNA formyltransferase: COR50_11260.
* Tetrahydrofolate <=> 5,10-Methenyltetrahydrofolate. 5'-Phosphoribosylglycinamide + 5,10-Methenyltetrahydrofolate + H2O <=> 5'-Phosphoribosyl-N-formylglycinamide + Tetrahydrofolate (R04326, EC 2.1.2.2). Catalysed by phosphoribosylglycinamide formyltransferase 1: COR50_03880.
* Folate <=> Tetrahydrofolate. Tetrahydrofolate + 2 NADP+ <=> Folate + 2 NADPH + 2 H+ (R00940, EC 1.5.1.3). Catalysed by dihydrofolate reductase: COR50_12665.
* Dihydrofolate <=> Folate. Dihydrofolate + NADP+ <=> Folate + NADPH + H+ (R02236, EC 1.5.1.3). Catalysed by dihydrofolate reductase: COR50_12665.
* AMP <=> Adenine. AMP + H2O <=> Adenine + D-Ribose 5-phosphate (R00182, EC 3.2.2.4). Catalysed by AMP nucleosidase: COR50_09440.
* Adenosine <=> Adenine. Adenosine + Orthophosphate <=> Adenine + alpha-D-Ribose 1-phosphate (R01561, EC 2.4.2.1). Catalysed by purine-nucleoside phosphorylase: COR50_21900.
* dATP <=> dADP. dATP + Pyruvate <=> dADP + Phosphoenolpyruvate (R01138, EC 2.7.1.40). Catalysed by pyruvate kinase: pyk.
* dADP <=> dAMP. ATP + dAMP <=> ADP + dADP (R01547, EC 2.7.4.3). Catalysed by adenylate kinase: COR50_05590.
* dAMP <=> Deoxyadenosine. dAMP + H2O <=> Deoxyadenosine + Orthophosphate (R02088, EC 3.1.3.5). Catalysed by 5'/3'-nucleotidase: COR50_01435.
* Deoxyadenosine <=> Adenine. Deoxyadenosine + Orthophosphate <=> Adenine + 2-Deoxy-D-ribose 1-phosphate (R02557, EC 2.4.2.1). Catalysed by purine-nucleoside phosphorylase: COR50_21900.
* dAMP <=> Deoxyadenosine. ATP + Deoxyadenosine <=> ADP + dAMP (R02089, EC 2.7.1.76). Catalysed by deoxyadenosine/deoxycytidine kinase: COR50_00785.
* L-Methionine <=> Methanethiol. L-Methionine + H2O <=> Methanethiol + Ammonia + 2-Oxobutanoate (R00654, EC 4.4.1.11). Catalysed by methionine-gamma-lyase: COR50_09015.
* Cob(I)yrinate a,c diamide <=> Adenosyl cobyrinate a,c diamide. Cob(I)yrinate a,c diamide + ATP <=> Adenosyl cobyrinate a,c diamide + Triphosphate (R05220, EC 2.5.1.17). Catalysed by cob(I)alamin adenosyltransferase: COR50_00805.
* Hypoxanthine <=> Adenine. Adenine + H2O <=> Hypoxanthine + Ammonia (R01244, EC 3.5.4.2). Catalysed by adenine deaminase: ade (COR50_02450).
* Hypoxanthine <=> Deoxyinosine. Deoxyinosine + Orthophosphate <=> Hypoxanthine + 2-Deoxy-D-ribose 1-phosphate (R02748, EC 2.4.2.1). Catalysed by purine-nucleoside phosphorylase: COR50_21900.
* IMP <=> Hypoxanthine. IMP + Diphosphate <=> Hypoxanthine + 5-Phospho-alpha-D-ribose 1-diphosphate (R01132, EC 2.4.2.8). Catalysed by hypoxanthine phosphoribosyltransferase: hpt.
* Dimethylallyl diphosphate <=> tRNA containing 6-isopentenyladenosine. Dimethylallyl diphosphate + tRNA adenine <=> Diphosphate + tRNA containing 6-isopentenyladenosine (R01122, EC 2.5.1.75). Catalysed by tRNA dimethylallyltransferase: COR50_13210.
* 3-Methyl-2-oxobutanoic acid <=> [Dihydrolipoyllysine-residue (2-methylpropanoyl)transferase] S-(2-methylpropanoyl)dihydrolipoyllysine. 3-Methyl-2-oxobutanoic acid + Enzyme N6-(lipoyl)lysine <=> [Dihydrolipoyllysine-residue (2-methylpropanoyl)transferase] S-(2-methylpropanoyl)dihydrolipoyllysine + CO2 (R01701, EC 1.2.4.4). Catalysed by 2-oxoisovalerate dehydrogenase E1 component: COR50_09495.
* 2-Oxobutanoate <=> 2-(alpha-Hydroxypropyl)thiamine diphosphate. 2-Oxobutanoate + Thiamin diphosphate <=> 2-(alpha-Hydroxypropyl)thiamine diphosphate + CO2 (R10996, EC 1.2.4.4). Catalysed by 2-oxoisovalerate dehydrogenase E1 component: COR50_09495.
* 2-(alpha-Hydroxypropyl)thiamine diphosphate <=> Enzyme N6-(S-propyldihydrolipoyl)lysine. 2-(alpha-Hydroxypropyl)thiamine diphosphate + Enzyme N6-(lipoyl)lysine <=> Enzyme N6-(S-propyldihydrolipoyl)lysine + Thiamin diphosphate (R10997, EC 1.2.4.4). Catalysed by 2-oxoisovalerate dehydrogenase E1 component: COR50_09495.
* (S)-3-Methyl-2-oxopentanoic acid <=> [Dihydrolipoyllysine-residue (2-methylpropanoyl)transferase] S-(2-methylbutanoyl)dihydrolipoyllysine. (S)-3-Methyl-2-oxopentanoic acid + Enzyme N6-(lipoyl)lysine <=> [Dihydrolipoyllysine-residue (2-methylpropanoyl)transferase] S-(2-methylbutanoyl)dihydrolipoyllysine + CO2 (R04225, EC 1.2.4.4). Catalysed by 2-oxoisovalerate dehydrogenase E1 component: COR50_09495.
* alpha-D-Glucose <=> D-Fructose (R00878, EC 5.3.1.5). Catalysed by xylose isomerase: xylA (COR50_10975).
* D-Fructose 1-phosphate <=> Glycerone phosphate. D-Fructose 1-phosphate <=> Glycerone phosphate + D-Glyceraldehyde (R02568, EC 4.1.2.13). Catalysed by fructose-bisphosphate aldolase, class II: COR50_15965.
* alpha-D-Glucose <=> beta-D-Glucose (R01602, EC 5.1.3.3). Catalysed by aldose 1-epimerase: COR50_03645, COR50_11040.
* beta-D-Glucose <=> beta-D-Glucose 6-phosphate. ATP + beta-D-Glucose <=> ADP + beta-D-Glucose 6-phosphate (R01600, EC 2.7.1.2). Catalysed by glucokinase: COR50_19990, COR50_21535.
* CTP <=> CMP. CTP + H2O <=> CMP + Diphosphate (R00515, EC 3.6.1.-). Catalysed by nucleoside triphosphate pyrophosphatase: maf (COR50_21255).
* CMP <=> Cytidine. CMP + H2O <=> Cytidine + Orthophosphate (R00511, EC 3.1.3.5). Catalysed by 5'/3'-nucleotidase: COR50_01435.
* Cytidine <=> Uridine. Cytidine + H2O <=> Uridine + Ammonia (R01878, EC 3.5.4.5). Catalysed by cytidine deaminase: COR50_12725.
* CDP <=> CMP. ATP + CMP <=> ADP + CDP (R00512, EC 2.7.4.25). Catalysed by CMP/dCMP kinase: COR50_22080.
* dCTP <=> dUTP. dCTP + H2O <=> dUTP + Ammonia (R02325, EC 3.5.4.13). Catalysed by dCTP deaminase: COR50_12030.
* L-Serine <=> Dehydroalanine. L-Serine <=> Dehydroalanine + H2O (R00590, EC 4.3.1.17). Catalysed by L-serine dehydratase: COR50_12140.
* L-Serine <=> L-Cysteine. L-Serine + Hydrogen sulfide <=> L-Cysteine + H2O (R00891, EC 4.2.1.22). Catalysed by cystathionine beta-synthase: COR50_15955.
* L-Serine <=> 5,10-Methylenetetrahydromethanopterin. L-Serine + 5,6,7,8-Tetrahydromethanopterin <=> 5,10-Methylenetetrahydromethanopterin + Glycine + H2O (R09099, EC 2.1.2.1). Catalysed by glycine hydroxymethyltransferase: glyA.
* Chitin <=> N-Acetyl-D-glucosamine. Chitin + H2O <=> N-Acetyl-D-glucosamine + Chitin (R01206, EC 3.2.1.14). Catalysed by chitinase: COR50_01000.
* Chitin <=> Chitobiose. Chitin + H2O <=> Chitobiose + Chitin (R02334, EC 3.2.1.14). Catalysed by chitinase: COR50_01000.
* Chitobiose <=> N-Acetyl-D-glucosamine. Chitobiose + H2O <=> 2 N-Acetyl-D-glucosamine (R00022, EC 3.2.1.52). Catalysed by beta-N-acetylhexosaminidase: COR50_05595; hexosaminidase: COR50_00995, COR50_10920, COR50_11580, COR50_20390, COR50_21560.
* Uroporphyrinogen I <=> Coproporphyrinogen I. Uroporphyrinogen I <=> Coproporphyrinogen I + 4 CO2 (R04972, EC 4.1.1.37). Catalysed by uroporphyrinogen decarboxylase: hemE.
* Protoporphyrin <=> Magnesium protoporphyrin. ATP + Protoporphyrin + Magnesium cation + H2O <=> ADP + Orthophosphate + Magnesium protoporphyrin + 2 H+ (R03877, EC 6.6.1.1). Catalysed by magnesium chelatase subunit I: COR50_18520.
* Heme <=> Heme O. Heme + H2O + trans,trans-Farnesyl diphosphate <=> Heme O + Diphosphate (R07411, EC 2.5.1.141). Catalysed by heme o synthase: cyoE (COR50_03835).
* Heme O <=> Heme A. Heme O + H2O + 2 Acceptor <=> Heme A + 2 Reduced acceptor (R07412, EC 1.17.99.9). Catalysed by heme a synthase: COR50_05545.
* Hydroxyproline <=> L-1-Pyrroline-3-hydroxy-5-carboxylate. Hydroxyproline + NAD+ <=> L-1-Pyrroline-3-hydroxy-5-carboxylate + NADH + H+ (R03291, EC 1.5.1.2). Catalysed by pyrroline-5-carboxylate reductase: proC.
* Hydroxyproline <=> L-1-Pyrroline-3-hydroxy-5-carboxylate. Hydroxyproline + NADP+ <=> L-1-Pyrroline-3-hydroxy-5-carboxylate + NADPH + H+ (R03293, EC 1.5.1.2). Catalysed by pyrroline-5-carboxylate reductase: proC.
* alpha-D-Ribose 1-phosphate <=> D-Ribose 5-phosphate (R01057, EC 5.4.2.2). Catalysed by phosphoglucomutase: COR50_13590.
* UMP <=> UTP. UTP + H2O <=> UMP + Diphosphate (R00662, EC 3.6.1.-). Catalysed by nucleoside triphosphate pyrophosphatase: maf.
* UMP <=> Uridine. UMP + H2O <=> Uridine + Orthophosphate (R00963, EC 3.1.3.5). Catalysed by 5'/3'-nucleotidase: COR50_01435.
* UMP <=> Uracil. UMP + Diphosphate <=> Uracil + 5-Phospho-alpha-D-ribose 1-diphosphate (R00966, EC 2.4.2.9). Catalysed by uracil phosphoribosyltransferase: COR50_02465; pyrimidine operon attenuation protein / uracil phosphoribosyltransferase: COR50_13580, COR50_16285.
* Riboflavin <=> FMN. FMN + H2O <=> Riboflavin + Orthophosphate (R00548, EC 3.1.3.2). Catalysed by tartrate-resistant acid phosphatase type 5: COR50_07825.
* Thiamin diphosphate <=> Thiamin monophosphate. Thiamin diphosphate + H2O <=> Thiamin monophosphate + Orthophosphate (R00615, EC 3.6.1.-). Catalysed by ribosome biogenesis GTPase / thiamine phosphate phosphatase: rsgA.
* Thiamin diphosphate <=> Thiamin triphosphate. Thiamin diphosphate + ADP <=> Thiamin triphosphate + AMP (R11319, EC 2.7.4.3). Catalysed by adenylate kinase: COR50_05590.
* 1-Phosphatidyl-D-myo-inositol <=> Inositol 1-phosphate. 1-Phosphatidyl-D-myo-inositol + H2O <=> Inositol 1-phosphate + 1,2-Diacyl-sn-glycerol (R03332, EC 3.1.4.3, 4.6.1.13). Catalysed by phospholipase C: COR50_11735, COR50_16855; 1-phosphatidylinositol phosphodiesterase: COR50_13380.
* Inositol 1-phosphate <=> myo-Inositol. Inositol 1-phosphate + H2O <=> myo-Inositol + Orthophosphate (R01185, EC 3.1.3.25). Catalysed by myo-inositol-1(or 4)-monophosphatase: COR50_03460, COR50_17445.
* 2-Polyprenyl-6-methoxy-1,4-benzoquinone <=> 2-Polyprenyl-3-methyl-6-methoxy-1,4-benzoquinone. 2-Polyprenyl-6-methoxy-1,4-benzoquinone + S-Adenosyl-L-methionine <=> 2-Polyprenyl-3-methyl-6-methoxy-1,4-benzoquinone + S-Adenosyl-L-homocysteine (R08774). Catalysed by demethylmenaquinone methyltransferase / 2-methoxy-6-polyprenyl-1,4-benzoquinol methylase: COR50_01575.
* Links Ubiquinol and Ubiquinone. 2 Ubiquinol + Oxygen + 4 H+ <=> 2 Ubiquinone + 2 H2O + 4 H+ (R11325, EC 7.1.1.7). Catalysed by cytochrome bd ubiquinol oxidase subunit I: COR50_07030; cytochrome bd ubiquinol oxidase subunit II: cydB (COR50_07025).
* L-Homocysteine <=> Hydrogen sulfide. L-Homocysteine + H2O <=> Hydrogen sulfide + Ammonia + 2-Oxobutanoate (R01283, EC 4.4.1.2). Catalysed by cystathionine gamma-lyase / homocysteine desulfhydrase: COR50_21245.
* meso-2,6-Diaminoheptanedioate <=> UDP-N-acetylmuramoyl-L-alanyl-gamma-D-glutamyl-meso-2,6-diaminopimelate. ATP + UDP-N-acetylmuramoyl-L-alanyl-D-glutamate + meso-2,6-Diaminoheptanedioate <=> ADP + Orthophosphate + UDP-N-acetylmuramoyl-L-alanyl-gamma-D-glutamyl-meso-2,6-diaminopimelate (R02788, EC 6.3.2.13). Catalysed by UDP-N-acetylmuramoyl-L-alanyl-D-glutamate--2,6-diaminopimelate ligase: COR50_08910.
* UDP-N-acetylmuramoyl-L-alanyl-gamma-D-glutamyl-meso-2,6-diaminopimelate <=> UDP-N-acetylmuramoyl-L-alanyl-D-glutamyl-6-carboxy-L-lysyl-D-alanyl-D-alanine. ATP + UDP-N-acetylmuramoyl-L-alanyl-gamma-D-glutamyl-meso-2,6-diaminopimelate + D-Alanyl-D-alanine <=> ADP + Orthophosphate + UDP-N-acetylmuramoyl-L-alanyl-D-glutamyl-6-carboxy-L-lysyl-D-alanyl-D-alanine (R04617, EC 6.3.2.10). Catalysed by Alr-MurF fusion protein: COR50_07470; UDP-N-acetylmuramoyl-tripeptide--D-alanyl-D-alanine ligase: COR50_07500.
* UDP-N-acetylmuramoyl-L-alanyl-D-glutamyl-6-carboxy-L-lysyl-D-alanyl-D-alanine <=> Undecaprenyl-diphospho-N-acetylmuramoyl-L-alanyl-D-glutamyl-meso-2,6-diaminopimeloyl-D-alanyl-D-alanine. UDP-N-acetylmuramoyl-L-alanyl-D-glutamyl-6-carboxy-L-lysyl-D-alanyl-D-alanine + di-trans,poly-cis-Undecaprenyl phosphate <=> UMP + Undecaprenyl-diphospho-N-acetylmuramoyl-L-alanyl-D-glutamyl-meso-2,6-diaminopimeloyl-D-alanyl-D-alanine (R05630, EC 2.7.8.13). Catalysed by phospho-N-acetylmuramoyl-pentapeptide-transferase: COR50_08905.
* Undecaprenyl-diphospho-N-acetylmuramoyl-L-alanyl-D-glutamyl-meso-2,6-diaminopimeloyl-D-alanyl-D-alanine <=> Undecaprenyl-diphospho-N-acetylmuramoyl-(N-acetylglucosamine)-L-alanyl-D-glutamyl-meso-2,6-diaminopimeloyl-D-alanyl-D-alanine. Undecaprenyl-diphospho-N-acetylmuramoyl-L-alanyl-D-glutamyl-meso-2,6-diaminopimeloyl-D-alanyl-D-alanine + UDP-N-acetyl-alpha-D-glucosamine <=> Undecaprenyl-diphospho-N-acetylmuramoyl-(N-acetylglucosamine)-L-alanyl-D-glutamyl-meso-2,6-diaminopimeloyl-D-alanyl-D-alanine + UDP (R05032, EC 2.4.1.227). Catalysed by UDP-N-acetylglucosamine--N-acetylmuramyl-(pentapeptide) pyrophosphoryl-undecaprenol N-acetylglucosamine transferase: murG (COR50_08890).
* Sucrose <=> D-Glucose + D-Fructose. Sucrose + H2O <=> D-Fructose + D-Glucose (R00801, EC 3.2.1.20). Catalysed by alpha-glucosidase: COR50_04545, COR50_16085.
* Cellobiose <=> D-Glucose. Cellobiose + H2O <=> 2 D-Glucose (R00306, EC 3.2.1.21). Catalysed by beta-glucosidase: COR50_10570.
* Cellulose <=> Cellodextrin. Cellulose + H2O <=> Cellulose + Cellodextrin (R11307, EC 3.2.1.4). Catalysed by endoglucanase: COR50_17055, COR50_19145.
* Cellodextrin <=> Cellobiose. Cellodextrin + (n-2) H2O <=> (n-2) D-Glucose + Cellobiose (R02887, EC 3.2.1.21). Catalysed by beta-glucosidase: COR50_10570.
* Cellodextrin <=> Cellobiose (R11308, EC 3.2.1.4). Catalysed by endoglucanase: COR50_17055, COR50_19145.
* beta-D-Glucoside <=> D-Glucose. beta-D-Glucoside + H2O <=> D-Glucose + ROH (R03527, EC 3.2.1.21). Catalysed by beta-glucosidase: COR50_10570.
* D-Glucuronolactone <=> D-Glucarate. D-Glucuronolactone + NAD+ + 2 H2O <=> D-Glucarate + NADH + H+ (R02957, EC 1.2.1.3). Catalysed by aldehyde dehydrogenase (NAD+): COR50_06555.
* O-Succinyl-L-homoserine <=> L-Homocysteine. O-Succinyl-L-homoserine + Hydrogen sulfide <=> L-Homocysteine + Succinate (R01288, EC 2.5.1.-). Catalysed by O-succinylhomoserine sulfhydrylase: COR50_15340.
* (Gal)1 (GlcNAc)3 (LFuc)1 (Man)3 (Asn)1 <=> (Gal)1 (GlcNAc)2 (LFuc)1 (Man)3 (Asn)1. G13057 + H2O <=> N-Acetyl-D-glucosamine + G13058 (R09323, EC 3.2.1.52). Catalysed by hexosaminidase: COR50_19940.
* Indole-3-acetaldehyde <=> Indole-3-acetate. Indole-3-acetaldehyde + NAD+ + H2O <=> Indole-3-acetate + NADH + H+ (R02678, EC 1.2.1.3). Catalysed by aldehyde dehydrogenase (NAD+): COR50_06555.
* L-Formylkynurenine <=> Formylanthranilate. L-Formylkynurenine + H2O <=> Formylanthranilate + L-Alanine (R03936, EC 3.7.1.3). Catalysed by kynureninase: kynU.
* Anthranilate <=> L-Kynurenine. L-Kynurenine + H2O <=> Anthranilate + L-Alanine (R00987, EC 3.7.1.3). Catalysed by kynureninase: kynU.
* 3-Hydroxyanthranilate <=> Cinnavalininate. 2 3-Hydroxyanthranilate + 4 Oxygen <=> Cinnavalininate + 2 Superoxide + 2 Hydrogen peroxide + 2 H+ (R02670, EC 1.11.1.21). Catalysed by catalase-peroxidase: katG.
* Nicotinate D-ribonucleotide <=> Nicotinate D-ribonucleoside. Nicotinate D-ribonucleotide + H2O <=> Nicotinate D-ribonucleoside + Orthophosphate (R03346, EC 3.1.3.5). Catalysed by 5'/3'-nucleotidase: COR50_01435.
* Nicotinate D-ribonucleoside <=> Nicotinate. Nicotinate D-ribonucleoside + Orthophosphate <=> Nicotinate + alpha-D-Ribose 1-phosphate + H+ (R02295, EC 2.4.2.1). Catalysed by purine-nucleoside phosphorylase: COR50_21900.
* NAD+ <=> NADP+. ATP + NAD+ <=> ADP + NADP+ (R00104, EC 2.7.1.23). Catalysed by NAD+ kinase: COR50_03365.
* NAD+ <=> Nicotinamide. NAD+ + Histone N6-acetyl-L-lysine + H2O <=> Nicotinamide + Histone-L-lysine + O-Acetyl-ADP-ribose + H+ (R10633, EC 2.3.1.286). Catalysed by NAD-dependent protein deacetylase/lipoamidase: COR50_15165.
* NAD+ <=> Nicotinamide. NAD+ + Protein N6-acetyl-L-lysine + H2O <=> Nicotinamide + Protein lysine + O-Acetyl-ADP-ribose + H+ (R10634, EC 2.3.1.286). Catalysed by NAD-dependent protein deacetylase/lipoamidase: COR50_15165.
* NAD+ <=> NADP+. NADPH + NAD+ + H+ <=> NADP+ + NADH + H+ (R13176, EC 7.1.1.1). Catalysed by proton-translocating NAD(P)+ transhydrogenase subunit alpha: COR50_11235, COR50_11240; proton-translocating NAD(P)+ transhydrogenase subunit beta: COR50_11245.
* dGDP <=> dGTP. dGTP + Pyruvate <=> dGDP + Phosphoenolpyruvate (R01858, EC 2.7.1.40). Catalysed by pyruvate kinase: pyk.
* dGDP <=> dGMP. ATP + dGMP <=> ADP + dGDP (R02090, EC 2.7.4.8). Catalysed by guanylate kinase: COR50_03535.
* dCDP <=> dCMP. ATP + dCMP <=> ADP + dCDP (R01665, EC 2.7.4.25). Catalysed by CMP/dCMP kinase: COR50_22080.
* Links Enzyme N6-(lipoyl)lysine + 4-Methyl-2-oxopentanoate and [Dihydrolipoyllysine-residue (2-methylpropanoyl)transferase] S-(3-methylbutanoyl)dihydrolipoyllysine. 4-Methyl-2-oxopentanoate + Enzyme N6-(lipoyl)lysine <=> [Dihydrolipoyllysine-residue (2-methylpropanoyl)transferase] S-(3-methylbutanoyl)dihydrolipoyllysine + CO2 (R01702, EC 1.2.4.4). Catalysed by 2-oxoisovalerate dehydrogenase E1 component: COR50_09495.
* 1,4-beta-D-Mannan <=> D-Mannose. 1,4-beta-D-Mannan + (n-1) H2O <=> n D-Mannose (R01332, EC 3.2.1.78). Catalysed by mannan endo-1,4-beta-mannosidase: COR50_11680, COR50_19245.
* L-Alanine <=> Pyruvate. L-Alanine + NAD+ + H2O <=> Pyruvate + Ammonia + NADH + H+ (R00396, EC 1.4.1.1). Catalysed by alanine dehydrogenase: COR50_07860.
* L-Alanine <=> D-Alanine (R00401, EC 5.1.1.1). Catalysed by Alr-MurF fusion protein: COR50_07470.
* 2,3-Dihydroxytoluene <=> 2-Hydroxy-6-keto-2,4-heptadienoate. 2,3-Dihydroxytoluene + Oxygen <=> 2-Hydroxy-6-keto-2,4-heptadienoate (R04089, EC 1.13.11.2). Catalysed by catechol 2,3-dioxygenase: COR50_04410.
* Indole <=> L-Tryptophan. L-Serine + Indole <=> L-Tryptophan + H2O (R00674, EC 4.2.1.20). Catalysed by tryptophan synthase alpha chain: COR50_10470; tryptophan synthase beta chain: trpB.
* Pyridoxal phosphate <=> Pyridoxamine phosphate. Pyridoxamine phosphate + H2O + Oxygen <=> Pyridoxal phosphate + Ammonia + Hydrogen peroxide (R00277, EC 1.4.3.5). Catalysed by pyridoxamine 5'-phosphate oxidase: pdxH.
* D-Gluconic acid <=> D-Glucono-1,5-lactone. D-Glucono-1,5-lactone + H2O <=> D-Gluconic acid (R01519, EC 3.1.1.17). Catalysed by gluconolactonase: COR50_05865.
* D-Gluconic acid <=> 6-Phospho-D-gluconate. ATP + D-Gluconic acid <=> ADP + 6-Phospho-D-gluconate (R01737, EC 2.7.1.12). Catalysed by gluconokinase: COR50_05505.
* 2-Dehydro-3-deoxy-D-gluconate <=> (4S)-4,6-Dihydroxy-2,5-dioxohexanoate. 2-Dehydro-3-deoxy-D-gluconate + NAD+ <=> (4S)-4,6-Dihydroxy-2,5-dioxohexanoate + NADH + H+ (R01542, EC 1.1.1.127). Catalysed by 2-dehydro-3-deoxy-D-gluconate 5-dehydrogenase: kduD (COR50_00495).
* Thymidine <=> dTMP. ATP + Thymidine <=> ADP + dTMP (R01567, EC 2.7.1.21). Catalysed by thymidine kinase: COR50_09400.
* dTTP <=> dTMP. dTTP + H2O <=> dTMP + Diphosphate (R11323, EC 3.6.1.-). Catalysed by nucleoside triphosphate pyrophosphatase: maf.
* Thymidine <=> dTMP. dTMP + H2O <=> Thymidine + Orthophosphate (R01569, EC 3.1.3.5). Catalysed by 5'/3'-nucleotidase: COR50_01435.
* 7,8-Diaminononanoate <=> 8-Amino-7-(carboxyamino)nonanoate. 7,8-Diaminononanoate + CO2 <=> 8-Amino-7-(carboxyamino)nonanoate (R12933, EC 6.3.3.3). Catalysed by dethiobiotin synthetase: bioD.
* 3-Hydroxypimeloyl-CoA <=> 3-Oxopimeloyl-CoA. 3-Hydroxypimeloyl-CoA + NAD+ <=> 3-Oxopimeloyl-CoA + NADH + H+ (R05305, EC 1.1.1.35). Catalysed by 3-hydroxyacyl-CoA dehydrogenase: COR50_01450.
* 3-Oxopimeloyl-CoA <=> Glutaryl-CoA. 3-Oxopimeloyl-CoA + CoA <=> Glutaryl-CoA + Acetyl-CoA (R05586, EC 2.3.1.16). Catalysed by acetyl-CoA acyltransferase: COR50_01650.
* Biotin <=> Biotinyl-5'-AMP. ATP + Biotin <=> Diphosphate + Biotinyl-5'-AMP (R01074, EC 6.3.4.15). Catalysed by BirA family transcriptional regulator, biotin operon repressor / biotin---[acetyl-CoA-carboxylase] ligase: COR50_06475.
* Biotinyl-5'-AMP <=> Holo-[carboxylase]. Biotinyl-5'-AMP + Apo-[carboxylase] <=> AMP + Holo-[carboxylase] (R05145, EC 6.3.4.15). Catalysed by BirA family transcriptional regulator, biotin operon repressor / biotin---[acetyl-CoA-carboxylase] ligase: COR50_06475.
* Urea <=> HCO3-. Urea + 2 H2O <=> HCO3- + 2 Ammonia (R13420, EC 3.5.1.5). Catalysed by urease subunit alpha: ureC (COR50_01090); urease subunit beta: ureB (COR50_01085); urease subunit gamma: ureA (COR50_01080).
* HCO3- <=> CO2. HCO3- + H+ <=> CO2 + H2O (R10092, EC 4.2.1.1). Catalysed by carbonic anhydrase: COR50_05150, COR50_11925.
* Maltose <=> D-Glucose. Maltose + H2O <=> 2 D-Glucose (R00028, EC 3.2.1.20). Catalysed by alpha-glucosidase: COR50_04545, COR50_16085.
* Maltose <=> D-Glucose. Amylose + n D-Glucose <=> n Maltose (R05196, EC 2.4.1.25). Catalysed by 4-alpha-glucanotransferase: COR50_12760.
* 4a-Hydroxytetrahydrobiopterin <=> Dihydrobiopterin. 4a-Hydroxytetrahydrobiopterin <=> Dihydrobiopterin + H2O (R04734, EC 4.2.1.96). Catalysed by 4a-hydroxytetrahydrobiopterin dehydratase: COR50_03595.
* Tetrahydrobiopterin <=> 7,8-Dihydrobiopterin. Tetrahydrobiopterin + NADP+ <=> 7,8-Dihydrobiopterin + NADPH + H+ (R11765, EC 1.5.1.3). Catalysed by dihydrofolate reductase: COR50_12665.
* O-Acetyl-L-serine <=> S-Sulfo-L-cysteine. O-Acetyl-L-serine + Thiosulfate <=> S-Sulfo-L-cysteine + Acetate (R03132, EC 2.5.1.144). Catalysed by S-sulfo-L-cysteine synthase (O-acetyl-L-serine-dependent): cysM (COR50_12690).
* Naringenin 7-O-beta-D-glucoside <=> Naringin. Naringin + H2O <=> Naringenin 7-O-beta-D-glucoside + beta-L-Rhamnose (R13064, EC 3.2.1.40). Catalysed by alpha-L-rhamnosidase: COR50_11575.
* Naringenin <=> Naringenin 7-O-beta-D-glucoside. Naringenin 7-O-beta-D-glucoside + H2O <=> Naringenin + beta-D-Glucose (R13081, EC 3.2.1.21). Catalysed by beta-glucosidase: COR50_10570.
* (S)-4-Hydroxymandelonitrile <=> Dhurrin. Dhurrin + H2O <=> (S)-4-Hydroxymandelonitrile + beta-D-Glucose (R10035, EC 3.2.1.21). Catalysed by beta-glucosidase: COR50_10570.
* N-Acylsphingosine <=> Glucosylceramide. Glucosylceramide + H2O <=> D-Glucose + N-Acylsphingosine (R01498, EC 3.2.1.45). Catalysed by glucosylceramidase: COR50_02560, COR50_02565, COR50_18005.
* Galactosylceramide <=> GM4. Galactosylceramide + N-Acetylneuraminate <=> GM4 + H2O (R04018, EC 3.2.1.18). Catalysed by sialidase-1: COR50_02120.
* Galactosylceramide <=> Sulfatide. Sulfatide + H2O <=> Galactosylceramide + Sulfate (R04856, EC 3.1.6.1, 3.1.6.8). Catalysed by arylsulfatase: COR50_18970; arylsulfatase A: COR50_12720.
* Reduced FMN <=> Prenylated FMNH2. Dimethylallyl phosphate + Reduced FMN <=> Prenylated FMNH2 + Orthophosphate (R11225, EC 2.5.1.129). Catalysed by flavin prenyltransferase: COR50_12930.
* Molybdoenzyme molybdenum cofactor <=> Guanylyl molybdenum cofactor. Molybdoenzyme molybdenum cofactor + GTP <=> Guanylyl molybdenum cofactor + Diphosphate (R11581, EC 2.7.7.77). Catalysed by molybdenum cofactor guanylyltransferase: COR50_18040.
* Propanoate <=> Propanoyl-CoA. ATP + Propanoate + CoA <=> AMP + Diphosphate + Propanoyl-CoA (R00925, EC 6.2.1.1). Catalysed by acetyl-CoA synthetase: acs.
* D-Tagatose 6-phosphate <=> D-Tagatose 1,6-bisphosphate. D-Tagatose 6-phosphate + ATP <=> D-Tagatose 1,6-bisphosphate + ADP (R03236, EC 2.7.1.11). Catalysed by 6-phosphofructokinase 1: pfkA.
* D-Tagatose 6-phosphate <=> D-Tagatose 1,6-bisphosphate. CTP + D-Tagatose 6-phosphate <=> CDP + D-Tagatose 1,6-bisphosphate (R03237, EC 2.7.1.11). Catalysed by 6-phosphofructokinase 1: pfkA.
* D-Tagatose 6-phosphate <=> D-Tagatose 1,6-bisphosphate. UTP + D-Tagatose 6-phosphate <=> UDP + D-Tagatose 1,6-bisphosphate (R03238, EC 2.7.1.11). Catalysed by 6-phosphofructokinase 1: pfkA.
* D-Tagatose 6-phosphate <=> D-Tagatose 1,6-bisphosphate. ITP + D-Tagatose 6-phosphate <=> IDP + D-Tagatose 1,6-bisphosphate (R03239, EC 2.7.1.11). Catalysed by 6-phosphofructokinase 1: pfkA.
* myo-Inositol 4-phosphate <=> myo-Inositol. myo-Inositol 4-phosphate + H2O <=> myo-Inositol + Orthophosphate (R01186, EC 3.1.3.25). Catalysed by myo-inositol-1(or 4)-monophosphatase: COR50_03460, COR50_17445.
* 4-Aminobutyraldehyde <=> 4-Aminobutanoate. 4-Aminobutyraldehyde + NADP+ + H2O <=> 4-Aminobutanoate + NADPH + H+ (R01986, EC 1.2.1.3). Catalysed by aldehyde dehydrogenase (NAD+): COR50_06555.
* 4-Aminobutyraldehyde <=> 4-Aminobutanoate. 4-Aminobutyraldehyde + NAD+ + H2O <=> 4-Aminobutanoate + NADH + H+ (R02549, EC 1.2.1.3). Catalysed by aldehyde dehydrogenase (NAD+): COR50_06555.
